Cardiolipin Biosynthesis CL(20:5(5Z,8Z,11Z,14Z,17Z)/14:0/22:5(4Z,7Z,10Z,13Z,16Z)/20:5(5Z,8Z,11Z,14Z,17Z)) (SMP0673105)

Organism: Rattus norvegicus
Category: Metabolite Pathway / Metabolic

Description
Cardiolipin (CL) is an important component of the inner mitochondrial membrane where it constitutes about 20% of the total lipid composition. It is essential for the optimal function of numerous enzymes that are involved in mitochondrial energy metabolism (Wikipedia). Cardiolipin biosynthesis occurs mainly in the mitochondria, but there also exists an alternative synthesis route for CDP-diacylglycerol that takes place in the endoplasmic reticulum. This second route may supplement this pathway. All membrane-localized enzymes are coloured dark green in the image. First, dihydroxyacetone phosphate (or glycerone phosphate) from glycolysis is used by the cytosolic enzyme glycerol-3-phosphate dehydrogenase [NAD(+)] to synthesize sn-glycerol 3-phosphate. Second, the mitochondrial outer membrane enzyme glycerol-3-phosphate acyltransferase esterifies an acyl-group to the sn-1 position of sn-glycerol 3-phosphate to form 1-acyl-sn-glycerol 3-phosphate (lysophosphatidic acid or LPA). Third, the enzyme 1-acyl-sn-glycerol-3-phosphate acyltransferase converts LPA into phosphatidic acid (PA or 1,2-diacyl-sn-glycerol 3-phosphate) by esterifying an acyl-group to the sn-2 position of the glycerol backbone. PA is then transferred to the inner mitochondrial membrane to continue cardiolipin synthesis. Fourth, magnesium-dependent phosphatidate cytidylyltransferase catalyzes the conversion of PA into CDP-diacylglycerol. Fifth, CDP-diacylglycerol--glycerol-3-phosphate 3-phosphatidyltransferase synthesizes phosphatidylglycerophosphate (PGP). Sixth, phosphatidylglycerophosphatase and protein-tyrosine phosphatase dephosphorylates PGP to form phosphatidylglycerol (PG). Last, cardiolipin synthase catalyzes the synthesis of cardiolipin by transferring a phosphatidyl group from a second CDP-diacylglycerol to PG. It requires a divalent metal cation cofactor.

References
PMID 15057822, PMID 22673903, PMID 15489334, PMID 15632090